Acinetobacter sp. ADP1 (ModelSEED/ProjectNotebooks): Reactions with no subsystem (part 3 of 3)
Organism: Acinetobacter baylyi ADP1
405 reactions and 233 genes.

- 12-methyl-3-hydroxy-tetra-decanoyl-ACP ⇌ H2O + 12-methyl-trans-tetra-dec-2-enoyl-ACP in the cytosol. 12-methyl-3-hydroxy-tetra-decanoyl-ACP hydro-lyase (EC 4.2.1.0), encoded by peg_683.
- 12-methyl-trans-tetra-dec-2-enoyl-ACP + NADH + H+ → NAD + 12-methyl-tetra-decanoyl-ACP in the cytosol. 12-methyl-trans-tetra-dec-2-enoyl-ACP:NAD+ oxidoreductase (A-specific) (EC 1.3.1.0), encoded by peg_2823.
- Malonyl-acyl-carrierprotein- + 12-methyl-tetra-decanoyl-ACP + H+ → 14-methyl-3-oxo-hexa-decanoyl-ACP + CO2 + ACP in the cytosol. 12-methyl-tetra-decanoyl-ACP:malonyl-[acyl-carrier-protein] C-acyltransferase (decarboxylating) (EC 2.3.1.0), encoded by peg_1993.
- 14-methyl-3-oxo-hexa-decanoyl-ACP + NADPH + H+ ⇌ NADP + 14-methyl-3-hydroxy-hexa-decanoyl-ACP in the cytosol. 14-methyl-3-oxo-hexa-decanoyl-ACP:NADP+ oxidoreductase (EC 1.1.1.0), encoded by peg_1885 or peg_840.
- 14-methyl-3-hydroxy-hexa-decanoyl-ACP ⇌ H2O + 14-methyl-trans-hexa-dec-2-enoyl-ACP in the cytosol. 14-methyl-3-hydroxy-hexa-decanoyl-ACP hydro-lyase (EC 4.2.1.0), encoded by peg_683.
- 14-methyl-trans-hexa-dec-2-enoyl-ACP + NADH + H+ → 14-methyl-hexa-decanoyl-ACP + NAD in the cytosol. 14-methyl-trans-hexa-dec-2-enoyl-ACP:NAD+ oxidoreductase (A-specific) (EC 1.3.1.0), encoded by peg_2823.
- 1-octadecanoyl-sn-glycerol 3-phosphate + Octadecanoyl-ACP → 1,2-dioctadecanoyl-sn-glycerol 3-phosphate + ACP in the cytosol. 1-octadecanoyl-sn-glycerol 3-phosphate O-acyltransferase (n-C18:0) (EC 2.3.1.51), encoded by peg_1478 or peg_2725.
- H2O + 1-octadecanoyl-sn-glycerol 3-phosphate ⇌ ocdca + Glycerol-3-phosphate + H+ in the cytosol. Lysophospholipase L1 (2-acylglycerophosphotidate, n-C18:0) (periplasm) (EC 3.1.1.5), encoded by peg_1854.
- Hexadecenoyl-ACP + Glycerol-3-phosphate → 1-hexadec-9-enoyl-sn-glycerol 3-phosphate + ACP in the cytosol. glycerol-3-phosphate acyltransferase (C16:1) (EC 2.3.1.15), encoded by peg_2930.
- 1-hexadec-9-enoyl-sn-glycerol 3-phosphate + Hexadecenoyl-ACP → ACP + 1,2-dihexadec-9-enoyl-sn-glycerol 3-phosphate in the cytosol. 1-hexadec-7-enoyl-sn-glycerol 3-phosphate O-acyltransferase (n-C16:1) (EC 2.3.1.51), encoded by peg_1478 or peg_2725.
- 1,2-dihexadec-9-enoyl-sn-glycerol 3-phosphate + CTP ⇌ PPi + CDP-1,2-dihexadec-9-enoylglycerol in the cytosol. CDP-diacylglycerol synthetase (n-C16:1) (EC 2.7.7.41), encoded by peg_1477 or peg_606.
- CDP-1,2-dihexadec-9-enoylglycerol + L-Serine → CMP + phosphatidylserine dihexadec-9-enoyl + H+ in the cytosol. Phosphatidylserine syntase (n-C16:1) (EC 2.7.8.8), encoded by peg_2854.
- phosphatidylserine dihexadec-9-enoyl + 2 H+ ⇌ phosphatidylethanolamine dihexadec-9enoyl + CO2 in the cytosol. Phosphatidylserine decarboxylase (n-C16:1) (EC 4.1.1.65), encoded by peg_3217.
- H2O + 1-hexadec-9-enoyl-sn-glycerol 3-phosphate ⇌ hexadecenoate + Glycerol-3-phosphate + H+ in the cytosol. Lysophospholipase L1 (2-acylglycerophosphotidate, n-C16:1) (periplasm) (EC 3.1.1.5), encoded by peg_1854.
- Octadecenoyl-ACP + Glycerol-3-phosphate → 1-octadec-11-enoyl-sn-glycerol 3-phosphate + ACP in the cytosol. glycerol-3-phosphate acyltransferase (C18:1) (EC 2.3.1.15), encoded by peg_2930.
- Octadecenoyl-ACP + 1-octadec-11-enoyl-sn-glycerol 3-phosphate → ACP + 1,2-dioctadec-11-enoyl-sn-glycerol 3-phosphate in the cytosol. 1-octadec-7-enoyl-sn-glycerol 3-phosphate O-acyltransferase (n-C18:1) (EC 2.3.1.51), encoded by peg_1478 or peg_2725.
- CTP + 1,2-dioctadec-11-enoyl-sn-glycerol 3-phosphate ⇌ CDP-1,2-dioctadec-11-enoylglycerol + PPi in the cytosol. CDP-diacylglycerol synthetase (n-C18:1) (EC 2.7.7.41), encoded by peg_1477 or peg_606.
- CDP-1,2-dioctadec-11-enoylglycerol + L-Serine → phosphatidylserine dioctadec-11-enoyl + CMP + H+ in the cytosol. Phosphatidylserine syntase (n-C18:1) (EC 2.7.8.8), encoded by peg_2854.
- phosphatidylserine dioctadec-11-enoyl + 2 H+ ⇌ CO2 + phosphatidylethanolamine dioctadec-11-enoyl in the cytosol. Phosphatidylserine decarboxylase (n-C18:1) (EC 4.1.1.65), encoded by peg_3217.
- 1,2-Diacyl-sn-glycerol dioctadec-11-enoyl + ATP ⇌ ADP + 1,2-dioctadec-11-enoyl-sn-glycerol 3-phosphate in the cytosol. diacylglycerol kinase (n-C18:1) (EC 2.7.1.107), encoded by peg_2583.
- H2O + 1-octadec-11-enoyl-sn-glycerol 3-phosphate ⇌ octadecenoate + Glycerol-3-phosphate + H+ in the cytosol. Lysophospholipase L1 (2-acylglycerophosphotidate, n-C18:1) (periplasm) (EC 3.1.1.5), encoded by peg_1854.
- Glycerol-3-phosphate + Dodecanoyl-ACP → ACP + 1-dodecanoyl-sn-glycerol 3-phosphate in the cytosol. glycerol-3-phosphate acyltransferase (C12:0) (EC 2.3.1.15), encoded by peg_2930.
- 1-dodecanoyl-sn-glycerol 3-phosphate + Dodecanoyl-ACP → 1,2-didodecanoyl-sn-glycerol 3-phosphate + ACP in the cytosol. 1-tetradecanoyl-sn-glycerol 3-phosphate O-acyltransferase (n-C12:0) (EC 2.3.1.51), encoded by peg_1478 or peg_2725.
- 1,2-Diacyl-sn-glycerol didodecanoyl + ATP ⇌ ADP + 1,2-didodecanoyl-sn-glycerol 3-phosphate in the cytosol. diacylglycerol kinase (n-C12:0) (EC 2.7.1.107), encoded by peg_2583.
- 1,2-didodecanoyl-sn-glycerol 3-phosphate + CTP ⇌ CDP-1,2-didodecanoylglycerol + PPi in the cytosol. CDP-diacylglycerol synthetase (n-C12:0) (EC 2.7.7.41), encoded by peg_1477 or peg_606.
- CDP-1,2-didodecanoylglycerol + L-Serine → phosphatidylserine didodecanoyl + CMP + H+ in the cytosol. Phosphatidylserine syntase (n-C12:0) (EC 2.7.8.8), encoded by peg_2854.
- phosphatidylserine didodecanoyl + 2 H+ ⇌ CO2 + phosphatidylethanolamine didodecanoyl in the cytosol. Phosphatidylserine decarboxylase (n-C12:0) (EC 4.1.1.65), encoded by peg_3217.
- Glycerol-3-phosphate + Tetradecenoyl-ACP → 1-tetradec-7-enoyl-sn-glycerol 3-phosphate + ACP in the cytosol. glycerol-3-phosphate acyltransferase (C14:1) (EC 2.3.1.15), encoded by peg_2930.
- 1-tetradec-7-enoyl-sn-glycerol 3-phosphate + Tetradecenoyl-ACP → 1,2-ditetradec-7-enoyl-sn-glycerol 3-phosphate + ACP in the cytosol. 1-tetradec-7-enoyl-sn-glycerol 3-phosphate O-acyltransferase (n-C14:1) (EC 2.3.1.51), encoded by peg_1478 or peg_2725.
- 1,2-Diacyl-sn-glycerol ditetradec-7-enoyl + ATP ⇌ ADP + 1,2-ditetradec-7-enoyl-sn-glycerol 3-phosphate in the cytosol. diacylglycerol kinase (n-C14:1) (EC 2.7.1.107), encoded by peg_2583.
- 1,2-ditetradec-7-enoyl-sn-glycerol 3-phosphate + CTP ⇌ CDP-1,2-ditetradec-7-enoylglycerol + PPi in the cytosol. CDP-diacylglycerol synthetase (n-C14:1) (EC 2.7.7.41), encoded by peg_1477 or peg_606.
- CDP-1,2-ditetradec-7-enoylglycerol + L-Serine → CMP + phosphatidylserine ditetradec-7-enoyl + H+ in the cytosol. Phosphatidylserine syntase (n-C14:1) (EC 2.7.8.8), encoded by peg_2854.
- phosphatidylserine ditetradec-7-enoyl + 2 H+ ⇌ CO2 + phosphatidylethanolamine ditetradec-7-enoyl in the cytosol. Phosphatidylserine decarboxylase (n-C14:1) (EC 4.1.1.65), encoded by peg_3217.
- Glycerol-3-phosphate + Myristoyl-ACP → 1-tetradecanoyl-sn-glycerol 3-phosphate + ACP in the cytosol. glycerol-3-phosphate acyltransferase (C14:0) (EC 2.3.1.15), encoded by peg_2930.
- Palmitoyl-ACP + Glycerol-3-phosphate → 1-hexadecanoyl-sn-glycerol 3-phosphate + ACP in the cytosol. glycerol-3-phosphate acyltransferase (C16:0) (EC 2.3.1.15), encoded by peg_2930.
- Palmitoyl-ACP + 1-hexadecanoyl-sn-glycerol 3-phosphate → 1,2-dihexadecanoyl-sn-glycerol 3-phosphate + ACP in the cytosol. 1-hexadecanoyl-sn-glycerol 3-phosphate O-acyltransferase (n-C16:0) (EC 2.3.1.51), encoded by peg_1478 or peg_2725.
- 1,2-Diacyl-sn-glycerol dihexadecanoyl + ATP ⇌ 1,2-dihexadecanoyl-sn-glycerol 3-phosphate + ADP in the cytosol. diacylglycerol kinase (n-C16:0) (EC 2.7.1.107), encoded by peg_2583.
- 1,2-dihexadecanoyl-sn-glycerol 3-phosphate + CTP ⇌ PPi + CDP-1,2-dihexadecanoylglycerol in the cytosol. CDP-diacylglycerol synthetase (n-C16:0) (EC 2.7.7.41), encoded by peg_1477 or peg_606.
- L-Serine + CDP-1,2-dihexadecanoylglycerol → CMP + phosphatidylserine dihexadecanoyl + H+ in the cytosol. Phosphatidylserine syntase (n-C16:0) (EC 2.7.8.8), encoded by peg_2854.
- phosphatidylserine dihexadecanoyl + 2 H+ ⇌ phosphatidylethanolamine dihexadecanoyl + CO2 in the cytosol. Phosphatidylserine decarboxylase (n-C16:0) (EC 4.1.1.65), encoded by peg_3217.
- 1-hexadecanoyl-sn-glycerol 3-phosphate + Palmitoyl-CoA → 1,2-dihexadecanoyl-sn-glycerol 3-phosphate + CoA in the cytosol. palmitoyl-1-acylglycerol-3-phosphate O-acyltransferase (EC 2.3.1.51), encoded by peg_1478 or peg_2725.
- Palmitoyl-CoA + Glycerol-3-phosphate → 1-hexadecanoyl-sn-glycerol 3-phosphate + CoA in the cytosol. palmitoyl-glycerol-3-phosphate O-acyltransferase (EC 2.3.1.15), encoded by peg_2930.
- H2O + 2-octadec-11-enoyl-sn-glycerol 3-phosphate ⇌ octadecenoate + Glycerol-3-phosphate + H+ in the cytosol. Lysophospholipase L2 (2-acylglycerophosphotidate, n-C18:1) (EC 3.1.1.5), encoded by peg_1854.
- H2O + 2-tetradecanoyl-sn-glycerol 3-phosphate ⇌ Glycerol-3-phosphate + H+ + Myristic acid in the cytosol. Lysophospholipase L2 (2-acylglycerophosphotidate, n-C14:0) (EC 3.1.1.5), encoded by peg_1854.
- H2O + 2-dodecanoyl-sn-glycerol 3-phosphate ⇌ Glycerol-3-phosphate + ddca + H+ in the cytosol. Lysophospholipase L2 (2-acylglycerophosphotidate, n-C12:0) (EC 3.1.1.5), encoded by peg_1854.
- 2-tetradec-7-enoyl-sn-glycerol 3-phosphate + H2O ⇌ tetradecenoate + Glycerol-3-phosphate + H+ in the cytosol. Lysophospholipase L2 (2-acylglycerophosphotidate, n-C14:1) (EC 3.1.1.5), encoded by peg_1854.
- H2O + 2-Acyl-sn-glycero-3-phosphoethanolamine tetradec-7-enoyl ⇌ tetradecenoate + Glycerophosphoethanolamine + H+ in the cytosol. Lysophospholipase L2 (2-acylglycerophosphoethanolamine, n-C14:1) (EC 3.1.1.5), encoded by peg_1854.
- H2O + 2-Acyl-sn-glycero-3-phosphoethanolamine (n-C18:0) ⇌ ocdca + Glycerophosphoethanolamine + H+ in the cytosol. Lysophospholipase L2 (2-acylglycerophosphoethanolamine, n-C18:0) (EC 3.1.1.5), encoded by peg_1854.
- H2O + 2-Acyl-sn-glycero-3-phosphoethanolamine hexadec-9-enoyl ⇌ hexadecenoate + Glycerophosphoethanolamine + H+ in the cytosol. Lysophospholipase L2 (2-acylglycerophosphoethanolamine, n-C16:1) (EC 3.1.1.5), encoded by peg_1854.
- H2O + 2-Acyl-sn-glycero-3-phosphoethanolamine octadec-11-enoyl ⇌ octadecenoate + Glycerophosphoethanolamine + H+ in the cytosol. Lysophospholipase L2 (2-acylglycerophosphoethanolamine, n-C18:1) (EC 3.1.1.5), encoded by peg_1854.
- H2O + 1-Acyl-sn-glycero-3-phosphoethanolamine tetradec-7-enoyl ⇌ tetradecenoate + Glycerophosphoethanolamine + H+ in the cytosol. Lysophospholipase L1 (2-acylglycerophosphoethanolamine, n-C14:1) (periplasm) (EC 3.1.1.5), encoded by peg_1854.
- H2O + 1-Acyl-sn-glycero-3-phosphoethanolamine tetradecanoyl ⇌ Glycerophosphoethanolamine + H+ + Myristic acid in the cytosol. Lysophospholipase L1 (2-acylglycerophosphoethanolamine, n-C14:0) (periplasm) (EC 3.1.1.5), encoded by peg_1854.
- H2O + 1-Acyl-sn-glycero-3-phosphoethanolamine hexadec-9-enoyl ⇌ hexadecenoate + Glycerophosphoethanolamine + H+ in the cytosol. Lysophospholipase L1 (2-acylglycerophosphoethanolamine, n-C16:1) (periplasm) (EC 3.1.1.5), encoded by peg_1854.
- H2O + 1-Acyl-sn-glycero-3-phosphoethanolamine hexadecanoyl ⇌ Palmitate + Glycerophosphoethanolamine + H+ in the cytosol. Lysophospholipase L1 (2-acylglycerophosphoethanolamine, n-C16:0) (periplasm) (EC 3.1.1.5), encoded by peg_1854.
- H2O + 2-Acyl-sn-glycero-3-phosphoglycerol hexadecanoyl ⇌ Glycerophosphoglycerol + Palmitate + H+ in the cytosol. Lysophospholipase L2 (2-acylglycerophosphoglycerol, n-C16:0) (EC 3.1.1.5), encoded by peg_1854.
- H2O + 1-Acyl-sn-glycero-3-phosphoglycerol hexadecanoyl ⇌ Glycerophosphoglycerol + Palmitate + H+ in the cytosol. Lysophospholipase L1 (2-acylglycerophosphoglycerol, n-C16:0) (periplasm) (EC 3.1.1.5), encoded by peg_1854.
- H2O + 2-Acyl-sn-glycero-3-phosphoglycerol hexadec-9-enoyl ⇌ Glycerophosphoglycerol + hexadecenoate + H+ in the cytosol. Lysophospholipase L2 (2-acylglycerophosphoglycerol, n-C16:1) (EC 3.1.1.5), encoded by peg_1854.
- H2O + 2-Acyl-sn-glycero-3-phosphoglycerol dodecanoyl ⇌ Glycerophosphoglycerol + ddca + H+ in the cytosol. Lysophospholipase L2 (2-acylglycerophosphoglycerol, n-C12:0) (EC 3.1.1.5), encoded by peg_1854.
- H2O + 1-Acyl-sn-glycero-3-phosphoglycerol dodecanoyl ⇌ Glycerophosphoglycerol + ddca + H+ in the cytosol. Lysophospholipase L1 (2-acylglycerophosphoglycerol, n-C12:0) (periplasm) (EC 3.1.1.5), encoded by peg_1854.
- 1-Acyl-sn-glycero-3-phosphoethanolamine dodecanoyl + H2O ⇌ ddca + Glycerophosphoethanolamine + H+ in the cytosol. Lysophospholipase L1 (2-acylglycerophosphoethanolamine, n-C12:0) (periplasm) (EC 3.1.1.5), encoded by peg_1854.
- H2O + L-2-Lysophosphatidylethanolamine ⇌ octadecenoate + Glycerophosphoethanolamine + H+ in the cytosol. Lysophospholipase L1 (2-acylglycerophosphoethanolamine, n-C18:1) (periplasm) (EC 3.1.1.5), encoded by peg_1854.
- Phosphatidylglycerol dioctadec-11-enoyl + H2O ⇌ octadecenoate + H+ + 1-Acyl-sn-glycero-3-phosphoglycerol octadec-11-enoyl in the cytosol. Phospholipase A2 (phosphatidylglycerol, n-C18:1) (periplasm) (EC 3.1.1.4), encoded by peg_587.
- octadecenoate + CoA + H+ + ATP → Octadecenoyl-CoA + AMP + PPi in the cytosol. fatty-acid--CoA ligase (octadecenoate), encoded by peg_1998 or peg_439 or peg_1390.
- H2O + 1-Acyl-sn-glycero-3-phosphoglycerol octadec-11-enoyl ⇌ Glycerophosphoglycerol + octadecenoate + H+ in the cytosol. Lysophospholipase L1 (2-acylglycerophosphoglycerol, n-C18:1) (periplasm) (EC 3.1.1.5), encoded by peg_1854.
- H2O + 2-Acyl-sn-glycero-3-phosphoglycerol tetradec-7-enoyl ⇌ Glycerophosphoglycerol + tetradecenoate + H+ in the cytosol. Lysophospholipase L2 (2-acylglycerophosphoglycerol, n-C14:1) (EC 3.1.1.5), encoded by peg_1854.
- H2O + 2-Acyl-sn-glycero-3-phosphoglycerol tetradecanoyl ⇌ Glycerophosphoglycerol + H+ + Myristic acid in the cytosol. Lysophospholipase L2 (2-acylglycerophosphoglycerol, n-C14:0) (EC 3.1.1.5), encoded by peg_1854.
- H2O + 1-Acyl-sn-glycero-3-phosphoglycerol octadecanoyl ⇌ Glycerophosphoglycerol + ocdca + H+ in the cytosol. Lysophospholipase L1 (2-acylglycerophosphoglycerol, n-C18:0) (periplasm) (EC 3.1.1.5), encoded by peg_1854.
- H2O + 1-Acyl-sn-glycero-3-phosphoglycerol tetradec-7-enoyl ⇌ Glycerophosphoglycerol + tetradecenoate + H+ in the cytosol. Lysophospholipase L1 (2-acylglycerophosphoglycerol, n-C14:1) (periplasm) (EC 3.1.1.5), encoded by peg_1854.
- H2O + 1-Acyl-sn-glycero-3-phosphoglycerol tetradecanoyl ⇌ Glycerophosphoglycerol + H+ + Myristic acid in the cytosol. Lysophospholipase L1 (2-acylglycerophosphoglycerol, n-C14:0) (periplasm) (EC 3.1.1.5), encoded by peg_1854.
- H2O + 1-Acyl-sn-glycero-3-phosphoglycerol hexadec-9-enoyl ⇌ Glycerophosphoglycerol + hexadecenoate + H+ in the cytosol. Lysophospholipase L1 (2-acylglycerophosphoglycerol, n-C16:1) (periplasm) (EC 3.1.1.5), encoded by peg_1854.
- H2O + L-2-Lysophosphatidylethanolamine + H+ → ocdca_C18H35O2 + Glycerophosphoethanolamine in the cytosol. Lysophospholipase L1 (2-acylglycerophosphoethanolamine, n-C18:0) (periplasm), encoded by peg_1854.
- H2O + L-2-Lysophosphatidylethanolamine + H+ → ocdca + Glycerophosphoethanolamine in the cytosol. Lysophospholipase L1 (2-acylglycerophosphoethanolamine, n-C18:0) (periplasm) (EC 3.1.1.5), encoded by peg_1854.
- Ubiquinone-8 + FADH2 → FAD + Ubiquinol-8 in the cytosol. succinate dehyrdogenase, encoded by peg_2621 and peg_2620 and peg_2623 and peg_2622.
- GMP + dATP ⇌ dADP + GDP in the cytosol. guanylate kinase (GMP:dATP), encoded by peg_3010.
- flavin_mononucleotide reduced_C17H22N4O9P + O2 + Isethionate → H2O + Sulfite + Glycolaldehyde + FMN in the cytosol. FMNH2-dependent monooxygenase (EC 1.14.14.5), encoded by peg_1340 or peg_1334 or peg_1356 or peg_1348 or peg_1160.
- flavin_mononucleotide reduced_C17H22N4O9P + O2 + ethanesulfonate → H2O + Sulfite + Acetaldehyde + FMN in the cytosol. FMNH2-dependent monooxygenase (ethanesulfonate), encoded by peg_1340 or peg_1334 or peg_1356 or peg_1348 or peg_1160.
- flavin_mononucleotide reduced_C17H22N4O9P + O2 + butanesulfonate → H2O + Sulfite + FMN + Butanal in the cytosol. FMNH2-dependent monooxygenase (butanesulfonate) (EC 1.14.14.5), encoded by peg_1340 or peg_1334 or peg_1356 or peg_1348 or peg_1160.
- flavin_mononucleotide reduced_C17H22N4O9P + O2 + Sulfoacetate → H2O + Sulfite + Glyoxalate + FMN in the cytosol. FMNH2-dependent monooxygenase (sulfoacetate), encoded by peg_1340 or peg_1334 or peg_1356 or peg_1348 or peg_1160.
- H2O + NAD + Glyoxalate ⇌ Oxalate + NADH + 2 H+ in the cytosol. aldehyde dehydrogenase (glyoxylate, NAD), encoded by peg_1395 or peg_1210 or peg_1049 or peg_1925.
- Ubiquinone-8 + tricarballylate ⇌ cis-Aconitate + Ubiquinol-8 in the cytosol. tricarballylate dehydrogenase, encoded by peg_1358 and peg_1357.
- NAD + 3-Hydroxyisobutyrate ⇌ 3-Oxo-2-methylpropanoate + NADH + H+ in the cytosol. 3-Hydroxy-2-methylpropanoate:NAD+ oxidoreductase (EC 1.1.1.31), encoded by peg_1422 or peg_2713 or peg_812 or peg_1617.
- NAD + 3-Oxo-2-methylpropanoate + CoA ⇌ CO2 + Propionyl-CoA + NADH in the cytosol. 2-Methyl-3-oxopropanoate:NAD+ oxidoreductase (CoA-propanoylating) (EC 1.2.1.27), encoded by peg_1421.
- NAD + Dihydrolipoamide ⇌ Lipoamide + NADH + H+ in the cytosol. Dihydrolipoamide:NAD+ oxidoreductase (EC 1.8.1.4), encoded by peg_2851 or peg_2617 or peg_1070.
- Isopentenyldiphosphate + pendp → PPi + all-trans-Hexaprenyl diphosphate in the cytosol. PPTT (EC 2.5.1.-, 2.5.1.33), encoded by peg_2694.
- Isopentenyldiphosphate + all-trans-Hexaprenyl diphosphate → all-trans-Heptaprenyl diphosphate + PPi in the cytosol. trans-hexaprenyltranstransferase (EC 2.5.1.-, 2.5.1.30), encoded by peg_2694.
- all-trans-Heptaprenyl diphosphate + Isopentenyldiphosphate → PPi + Farnesylfarnesylgeraniol in the cytosol. rxn12008 (EC 2.5.1.-), encoded by peg_2694.
- Undecaprenyl-diphospho-N-acetylmuramoyl-(N-acetylglucosamine)-L-alanyl-D-glutamyl-L-lysyl-D-alanyl-D-alanine + NH3 + ATP → ADP + Undecaprenyl-diphospho-N-acetylmuramoyl-(N-acetylglucosamine)-L-alanyl-D-glutaminyl-L-lysyl-D-alanyl-D-alanine + Phosphate + H+ in the cytosol. Undecaprenyl-diphospho-N-acetylmuramoyl-(N-acetylglucosamine)- (EC 6.3.1.2), encoded by peg_2310 or peg_2060.
- Undecaprenyl-diphospho-N-acetylmuramoyl--N-acetylglucosamine-L-ala-D-glu-meso-2-6-diaminopimeloyl-D-ala-D-ala + NH3 + ATP → ADP + Phosphate + Undecaprenyl-diphospho-N-acetylmuramoyl-(N-acetylglucosamine)-L-alanyl-D-glutaminyl-meso-2,6-diaminopimeloyl-D-alanyl-D-alanine + H+ in the cytosol. Undecaprenyl-diphospho-N-acetylmuramoyl-(N-acetylglucosamine)- (EC 6.3.1.2), encoded by peg_2310 or peg_2060.
- heptosyl-heptosyl-kdo2-lipidA + ATP ⇌ ADP + phospho-heptosyl-heptosyl-kdo2-lipidA in the cytosol. LPS heptose kinase I (LPS core synthesis), encoded by INITIAL.
- ADP-L-glycero-D-manno-heptose + phospho-heptosyl-heptosyl-kdo2-lipidA ⇌ ADP + heptosyl-phospho-heptosyl-heptosyl-kdo2-lipidA in the cytosol. heptosyltransferase III (LPS core synthesis), encoded by INITIAL.
- heptosyl-phospho-heptosyl-heptosyl-kdo2-lipidA + ATP ⇌ ADP + phospho-heptosyl-phospho-heptosyl-heptosyl-kdo2-lipidA in the cytosol. LPS heptose kinase II (LPS core synthesis), encoded by INITIAL.
- phospho-heptosyl-phospho-heptosyl-heptosyl-kdo2-lipidA + CMP-KDO ⇌ CMP + kdo-phospho-heptosyl-phospho-heptosyl-heptosyl-kdo2-lipidA in the cytosol. 3-deoxy-D-manno-octulosonic acid transferase III (LPS core biosynthesis), encoded by INITIAL.
- dTDP-rhamnose + kdo-phospho-heptosyl-phospho-heptosyl-heptosyl-kdo2-lipidA ⇌ inner core oligosaccharide lipid A + dTDP in the cytosol. rhamnosyltransferase I (LPS core biosynthesis), encoded by INITIAL.
- NAD + TTP ⇌ NADP + dTDP in the cytosol. NAD kinase (dTTP) (EC 2.7.1.23), encoded by peg_2135.
- UDP-glucose + inner core oligosaccharide lipid A ⇌ glucosyl-inner core oligosaccharide lipid A + UDP in the cytosol. glucosyltransferase I (LPS core synthesis), encoded by INITIAL.
- glucosyl-inner core oligosaccharide lipid A + UDP-glucose ⇌ UDP + galactosyl-glucosyl-inner core oligosaccharide lipid A in the cytosol. galactosyltransferase I (LPS core synthesis), encoded by INITIAL.
- UDP-glucose + galactosyl-glucosyl-inner core oligosaccharide lipid A ⇌ glucosyl-galactosyl-glucosyl-inner core oligosaccharide lipid A + UDP in the cytosol. glucosyltransferase II (LPS core synthesis), encoded by INITIAL.
- glucosyl-galactosyl-glucosyl-inner core oligosaccharide lipid A + UDP-glucose ⇌ UDP + glucosyl-glucosyl-galactosyl-glucosyl-inner core oligosaccharide lipid A in the cytosol. glucosyltransferase III (LPS core synthesis), encoded by INITIAL.
- ADP-L-glycero-D-manno-heptose + glucosyl-glucosyl-galactosyl-glucosyl-inner core oligosaccharide lipid A ⇌ ADP + core oligosaccharide lipid A in the cytosol. heptosyltransferase IV (LPS core synthesis), encoded by INITIAL.
- NADP + Protein dithiol ⇌ NADPH + Protein disulfide + H+ in the cytosol. NADPH:protein-disulfide oxidoreductase (EC 1.8.1.8), encoded by peg_3190.
- hexadecanoyl-acp + Malonyl-acyl-carrierprotein- + H+ → 3-Oxooctodecanoyl-ACP + CO2 + ACP in the cytosol. 3-Oxooctodecanoyl-ACP:malonyl-[acyl-carrier-protein] C-acyltransferase (decarboxylating) (EC 2.3.1.0), encoded by peg_1993.
- 3-Oxooctodecanoyl-ACP + NADPH + H+ ⇌ NADP + 3-Hydroxyoctodecanoyl-ACP in the cytosol. 3-Hydroxyoctodecanoyl-ACP:NADP+ oxidoreductase (EC 1.1.1.0), encoded by peg_1885 or peg_840.
- 3-Hydroxyoctodecanoyl-ACP ⇌ H2O + trans-Octodec-2-enoyl-ACP in the cytosol. trans-Octodec-2-enoyl-ACP hydro-lyase (EC 4.2.1.0), encoded by peg_683.
- trans-Octodec-2-enoyl-ACP + NADH + H+ → Octodecanoyl-ACP + NAD in the cytosol. trans-Octodec-2-enoyl-ACP:NAD+ oxidoreductase (A-specific) (EC 1.3.1.0), encoded by peg_2823.
- H2O + 5-Hydroxyisourate → CO2 + (S)(+)-Allantoin_C4H6N4O3 in the cytosol. rxn04133, spontaneous (no gene).
- H2O + 5-Hydroxyisourate → CO2 + (R)-Allantoin in the cytosol. rxn04132, spontaneous (no gene).
- AIR + H2CO3 + ATP → ADP + Phosphate + 5'-Phosphoribosyl-4-carboxy-5-aminoimidazole + H+ in the cytosol. NCAIR synthetase and NCAIR mutase, encoded by peg_3302 and peg_3303.
- ALCTT ⇌ 2-Oxo-3-hydroxyisovalerate in the cytosol. 2-Acetolactate methylmutase (EC 5.4.99.3), encoded by peg_2809.
- 2-C-methyl-D-erythritol2-4-cyclodiphosphate + NADH + H+ → H2O + 1-Hydroxy-2-methyl-2-butenyl 4-diphosphate + NAD in the cytosol. MECDPDH, encoded by peg_46.
- 0.6692 dGTP + 0.884 dATP + 0.6684 dCTP + 0.8807 TTP ⇌ DNA + 3.1023 PPi in the cytosol. DNA synthesis, encoded by peg_3202 and peg_760 and peg_3116 and peg_960 and peg_1201 and peg_1982 and peg_833 and peg_438 and peg_758 and peg_832 and peg_2405 and peg_2636 and peg_2424 and peg_2815.
- 0.6331 UTP + 0.5853 CTP + 0.9496 GTP + 0.7706 ATP ⇌ mRNA + 2.9386 PPi in the cytosol. mRNA synthesis, encoded by peg_3324 and peg_882 and peg_240 and peg_2663 and peg_2893 and peg_2999 and peg_723 and peg_2358 and peg_2655 and peg_2184 and peg_722.
- fa1 + CoA + H+ + ATP → fa1coa + AMP + PPi in the cytosol. FACOAL140(ISO) (EC 6.2.1.3), encoded by peg_1998 or peg_439 or peg_1390.
- CoA + fa4 + H+ + ATP → AMP + PPi + fa4coa in the cytosol. FACOAL150(anteiso) (EC 6.2.1.3), encoded by peg_1998 or peg_439 or peg_1390.
- fa3 + CoA + H+ + ATP → fa3coa + AMP + PPi in the cytosol. FACOAL150(ISO) (EC 6.2.1.3), encoded by peg_1998 or peg_439 or peg_1390.
- fa6 + CoA + H+ + ATP → fa6coa + AMP + PPi in the cytosol. FACOAL160(ISO) (EC 6.2.1.3), encoded by peg_1998 or peg_439 or peg_1390.
- CoA + fa12 + H+ + ATP → fa12coa + AMP + PPi in the cytosol. FACOAL170(anteiso) (EC 6.2.1.3), encoded by peg_1998 or peg_439 or peg_1390.
- fa11 + CoA + H+ + ATP → fa11coa + AMP + PPi in the cytosol. FACOAL170(ISO) (EC 6.2.1.3), encoded by peg_1998 or peg_439 or peg_1390.
- H2O + Sulfate + GTP + ATP ⇌ Phosphate + APS + PPi + GDP in the cytosol. Sulfate adenyltransferase, encoded by peg_1220 and peg_1221.
- APS + trdrd → Sulfite + AMP + trdox in the cytosol. APSPTi (EC 1.8.4.10), encoded by peg_746.
- (2E)-Tetradecenoyl-CoA + NADH + H+ → NAD + Myristoyl-CoA in the cytosol. acyl-CoA dehydrogenase (tetradecanoyl-CoA), encoded by peg_1384 or peg_2131 or peg_2890 or peg_2174 or peg_1620 or peg_1430 or peg_1799 or peg_1424 or peg_1738.
- (2E)-Dodecenoyl-CoA + NADH + H+ → Lauroyl-CoA + NAD in the cytosol. acyl-CoA dehydrogenase (dodecanoyl-CoA), encoded by peg_1384 or peg_2131 or peg_2890 or peg_2174 or peg_1620 or peg_1430 or peg_1799 or peg_1424 or peg_1738.
- (2E)-Decenoyl-CoA + NADH + H+ → NAD + Decanoyl-CoA in the cytosol. acyl-CoA dehydrogenase (decanoyl-CoA), encoded by peg_1384 or peg_2131 or peg_2890 or peg_2174 or peg_1620 or peg_1430 or peg_1799 or peg_1424 or peg_1738.
- (2E)-Octenoyl-CoA + NADH + H+ → Octanoyl-CoA + NAD in the cytosol. acyl-CoA dehydrogenase (octanoyl-CoA), encoded by peg_1384 or peg_2131 or peg_2890 or peg_2174 or peg_1620 or peg_1430 or peg_1799 or peg_1424 or peg_1738.
- (S,S)-2,3-Butanediol + NAD ⇌ (S)-Acetoin + NADH + H+ in the cytosol. (S,S)-Butane-2,3-diol:NAD+ oxidoreductase, encoded by peg_1072 and peg_1071.
- H2O + gly-pro-L → Glycine + L-Proline + H+ in the cytosol. aminopeptidase, encoded by peg_1915 or peg_2125 or peg_526 or peg_1896 or peg_2170.
- flavin_mononucleotide reduced_C17H22N4O9P + O2 + hexanesulfonate → H2O + Sulfite + FMN + hexanal in the cytosol. FMN-dependent monooxygenase (hexanesulfonate), encoded by peg_1340 or peg_1334 or peg_1356 or peg_1348 or peg_1160.
- flavin_mononucleotide reduced_C17H22N4O9P + O2 + Taurine → H2O + Sulfite + Aminoacetaldehyde + FMN in the cytosol. FMN-dependent monooxygenase (taurine) (EC 1.14.14.5), encoded by peg_1340 or peg_1334 or peg_1356 or peg_1348 or peg_1160.
- (2E)-Hexadecenoyl-CoA + NADH + H+ → Palmitoyl-CoA + NAD in the cytosol. acyl-CoA dehydrogenase (hexadecanoyl-CoA), encoded by peg_1384 or peg_2131 or peg_2890 or peg_2174 or peg_1620 or peg_1430 or peg_1799 or peg_1424 or peg_1738.
- Acetamide + H2O → Acetate + NH3 in the cytosol. Acetamide amidohydrolase (EC 3.5.1.4), encoded by peg_3024.
- H2O2 + trdrd → 2 H2O + trdox in the cytosol. hydrogen peroxide reductase (thioredoxin) (EC 1.11.1.-), encoded by peg_2753 or peg_2846.
- Malonate + H+ → CO2 + Acetate in the cytosol. malonate decarboxylase (EC 4.1.1.88, 4.1.1.89), encoded by peg_1681 and peg_1680 and peg_1675 and peg_1679 and peg_1678 and peg_1677 and peg_1676.
- Triphosphate + AMP + H+ ⇌ ADP + PPi in the cytosol. adenylate kinase (Inorganic triphosphate), encoded by peg_1303.
- 2 O2 + NADPH + 2 NO ⇌ NADP + 2 Nitrate + H+ in the cytosol. nitric oxide, NADPH2:oxygen oxidoreductase (EC 1.14.12.17), encoded by peg_2924.
- Nitrate + 2 H+ → H2O + Nitrite in the cytosol. rxn00574, spontaneous (no gene).
- 2 O2 + 2 NO + NADH ⇌ NAD + 2 Nitrate + H+ in the cytosol. nitric oxide, NAD(P)H2:oxygen oxidoreductase (EC 1.14.12.17), encoded by peg_2924.
- NADP + Reducedferredoxin + H+ ⇌ Oxidizedferredoxin + NADPH in the cytosol. Ferredoxin:NADP+ oxidoreductase (EC 1.18.1.2), encoded by peg_2146 or peg_554.
- O2 + 2-Octaprenyl-6-methoxyphenol → H2O + 2-Octaprenyl-6-methoxy-1,4-benzoquinone in the cytosol. 2-octaprenyl-6-methoxyphenol hydroxylase, encoded by peg_1323.
- 2-Methylbutyryl-CoA + FAD ⇌ FADH2 + Tiglyl-CoA in the cytosol. (S)-2-methylbutanoyl-CoA:acceptor 2,3-oxidoreductase (EC 1.3.99.12), encoded by peg_772.
- O2 + 2 2-Methylbutyryl-CoA → 2 H2O + 2 Tiglyl-CoA in the cytosol. (S)-2-methylbutanoyl-CoA:oxygen 2,3-oxidoreductase (EC 1.3.99.2), encoded by peg_1384 or peg_2131 or peg_2890 or peg_2174 or peg_1620 or peg_1430 or peg_1799 or peg_1424 or peg_1738.
- Acetyl-CoA + Carboxybiotin-carboxyl-carrier protein ⇌ Holo-[carboxylase] + Malonyl-CoA in the cytosol. Acetyl-CoA:carbon-dioxide ligase (ADP-forming) (EC 6.4.1.2), encoded by peg_288 and peg_2751.
- Holo-[carboxylase] + H2CO3 + ATP ⇌ ADP + Phosphate + Carboxybiotin-carboxyl-carrier protein + H+ in the cytosol. biotin-carboxyl-carrier-protein:carbon-dioxide ligase (ADP-forming) (EC 6.3.4.14), encoded by peg_2115 or peg_1661 or peg_754.